Cardiolipin Biosynthesis CL(22:5(4Z,7Z,10Z,13Z,16Z)/14:0/20:4(5Z,8Z,11Z,14Z)/20:4(5Z,8Z,11Z,14Z)) (SMP0229679)

Organism: Homo sapiens
Category: Metabolite Pathway / Metabolic

Reactions among these elements
1. Dihydroxyacetone phosphate + NADH => Glycerol 3-phosphate + NAD; catalysed by Glycerol-3-phosphate dehydrogenase [NAD(+)], cytoplasmic (GPD1)
2. Osbondoyl-CoA + Glycerol 3-phosphate => Coenzyme A + LysoPA(22:5(4Z,7Z,10Z,13Z,16Z)/0:0); catalysed by Glycerol-3-phosphate acyltransferase (GPAM)

Proteins
Glycerol-3-phosphate dehydrogenase [NAD(+)], cytoplasmic (GPD1, P21695); 1-Acyl-sn-glycerol-3-phosphate acyltransferase epsilon (AGPAT5, Q9NUQ2); Phosphatidate cytidylyltransferase 2 (CDS2, O95674); CDP-diacylglycerol--glycerol-3-phosphate 3-phosphatidyltransferase, mitochondrial (PGS1, Q32NB8); Phosphatidylglycerophosphatase and protein-tyrosine phosphatase 1 (PTPMT1, Q8WUK0); Cardiolipin synthase (CRLS1, Q9UJA2); Glycerol-3-phosphate acyltransferase

Genes in the diagram
GPAM

Metabolites
CDP-DG(20:4(5Z,8Z,11Z,14Z)/20:4(5Z,8Z,11Z,14Z)); Coenzyme A; Cytidine monophosphate; Cytidine triphosphate; Dihydroxyacetone phosphate; Glycerol 3-phosphate; Hydrogen Ion; LysoPA(22:5(4Z,7Z,10Z,13Z,16Z)/0:0); NAD; NADH; Osbondoyl-CoA; PA(22:5(4Z,7Z,10Z,13Z,16Z)/14:0); PG(16:0/16:0); Phosphate; Pyrophosphate; Tetradecanoyl-CoA ; Water

Summary
Cardiolipin (CL) is an important component of the inner mitochondrial membrane where it constitutes about 20% of the total lipid composition. It is essential for the optimal function of numerous enzymes that are involved in mitochondrial energy metabolism (Wikipedia). Cardiolipin biosynthesis occurs mainly in the mitochondria, but there also exists an alternative synthesis route for CDP-diacylglycerol that takes place in the endoplasmic reticulum. This second route may supplement this pathway. All membrane-localized enzymes are coloured dark green in the image. First, dihydroxyacetone phosphate (or glycerone phosphate) from glycolysis is used by the cytosolic enzyme glycerol-3-phosphate dehydrogenase [NAD(+)] to synthesize sn-glycerol 3-phosphate. Second, the mitochondrial outer membrane enzyme glycerol-3-phosphate acyltransferase esterifies an acyl-group to the sn-1 position of sn-glycerol 3-phosphate to form 1-acyl-sn-glycerol 3-phosphate (lysophosphatidic acid or LPA). Third, the enzyme 1-acyl-sn-glycerol-3-phosphate acyltransferase converts LPA into phosphatidic acid (PA or 1,2-diacyl-sn-glycerol 3-phosphate) by esterifying an acyl-group to the sn-2 position of the glycerol backbone. PA is then transferred to the inner mitochondrial membrane to continue cardiolipin synthesis. Fourth, magnesium-dependent phosphatidate cytidylyltransferase catalyzes the conversion of PA into CDP-diacylglycerol. Fifth, CDP-diacylglycerol--glycerol-3-phosphate 3-phosphatidyltransferase synthesizes phosphatidylglycerophosphate (PGP). Sixth, phosphatidylglycerophosphatase and protein-tyrosine phosphatase dephosphorylates PGP to form phosphatidylglycerol (PG). Last, cardiolipin synthase catalyzes the synthesis of cardiolipin by transferring a phosphatidyl group from a second CDP-diacylglycerol to PG. It requires a divalent metal cation cofactor.

References
PMID 16678169, PMID 21173190, PMID 22409430, PMID 18238778, PMID 24549054, PMID 7772607, PMID 14702039, PMID 17974005